AGORA2 Escherichia coli O104 H4 str Ec11 9990: Butanoate metabolism
Organism: Escherichia coli O104 H4 str Ec11 9990
9 reactions and 7 genes.

reaction | equation | compartment | EC | gene rule | PMID
(S)-3-Hydroxybutanoyl-coa[c] 3-epimerase | (S)-3-hydroxybutanoyl-CoA(4-) ⇌ (R)-3-hydroxybutanoyl-CoA(4-) | cytosol | 5.1.2.3 | AK816_RS16510 or AK816_RS16510 | -
Acetyl-CoA:acetoacetyl-CoA transferase, reversible | Acetoacetyl-CoA + Acetate ⇌ Acetoacetate + Acetyl-CoA | cytosol | 2.8.3.8 | AK816_RS03805 and AK816_RS03805 | -
(R)-3-Hydroxybutanoate:NAD+ oxidoreductase | (R)-3-hydroxybutyrate + NAD+ ⇌ Acetoacetate + H+ + NADH | cytosol | 1.1.1.30 | AK816_RS09910 | -
Acetyl-CoA:butyrate-CoA transferase, reversible | Acetate + Butanoyl-CoA ⇌ Acetyl-CoA + Butyrate | cytosol | 2.8.3.8 | AK816_RS03805 and AK816_RS03805 | -
glutaryl-CoA dehydrogenase | FAD + glutaryl-CoA(5-) + H+ → crotonoyl-CoA(4-) + CO2 + FADH2 | cytosol | 1.3.8.6 | - | -
acyl-CoA dehydrogenase (butanoyl-CoA) | crotonoyl-CoA(4-) + H+ + NADH ⇌ Butanoyl-CoA + NAD+ | cytosol | 1.3.8.1 | AK816_RS21035 | -
malate decarboxylating oxidoreductase (decarboxylating) | D-Malate + NAD+ → CO2 + NADH + Pyruvate | cytosol | 1.1.1.83 | AK816_RS04625 and AK816_RS04625 | -
succinate-semialdehyde dehydrogenase (NAD), reversible | H2O + NAD+ + Succinic semialdehyde ⇌ 2 H+ + NADH + Succinate | cytosol | 1.2.1.16, 1.2.1.24 | AK816_RS02695 | -
succinate-semialdehyde dehydrogenase (NADP), reversible | H2O + NADP+ + Succinic semialdehyde ⇌ 2 H+ + NADPH + Succinate | cytosol | 1.2.1.16 | AK816_RS09515 | -